Valine, leucine and isoleucine biosynthesis in an organism or community that the file does not name
Subsystem of AAA027J17_SEED_model (celawson87/reverseEcology), a genome-scale metabolic model of an organism or community that the file does not name. It holds 9 reactions and 7 genes.
The model file names no subsystems; reactions are grouped by the subsystem or pathway that their identifiers have in BiGG, VMH, KEGG or MetaCyc, so a group may be only a fragment of its pathway.

1. 3-Carboxy-3-hydroxy-4-methylpentanoate 3-methyl-2-oxobutanoate-lyase, EC 4.1.3.12
   3-Methyl-2-oxobutanoate + H2O + Acetyl-CoA -> H+ + 2-Isopropylmalate + CoA  (cytosol_0)
   Genes: AAA027J17_CDS_967

2. 2-Isopropylmalate hydro-lyase, EC 4.2.1.33
   2-Isopropylmalate <-> 2-Isopropylmaleate + H2O  (cytosol_0)
   Genes: AAA027J17_CDS_838 or AAA027J17_CDS_837

3. 3-Isopropylmalate hydro-lyase, EC 4.2.1.33
   3-Isopropylmalate <-> 2-Isopropylmaleate + H2O  (cytosol_0)
   Genes: AAA027J17_CDS_837 and AAA027J17_CDS_838

4. 2 3 Dihydroxy 3 methylpentanoate hydro lyase, EC 4.2.1.9
   2,3-Dihydroxy-3-methylvalerate -> 3MOP + H2O  (cytosol_0)
   Genes: AAA027J17_CDS_635 or AAA027J17_CDS_545

5. 3-Isopropylmalate:NAD+ oxidoreductase, EC 1.1.1.85
   NAD + 3-Isopropylmalate <-> 2-isopropyl-3-oxosuccinate + H+ + NADH  (cytosol_0)
   Genes: AAA027J17_CDS_629

6. 2-Oxo-4-methyl-3-carboxypentanoate decarboxylation
   2-isopropyl-3-oxosuccinate + H+ -> CO2 + 4MOP  (cytosol_0)
   Genes: unknown gene

7. 2 3 Dihydroxy 3 methylpentanoate NADP oxidoreductase, EC 1.1.1.86
   NADP + 2,3-Dihydroxy-3-methylvalerate <-> H+ + (R)-3-Hydroxy-3-methyl-2-oxopentanoate + NADPH  (cytosol_0)
   Genes: AAA027J17_CDS_631

8. (S)-2-Aceto-2-hydroxybutanoate:NADP+ oxidoreductase (isomerizing), EC 5.4.99.3
   2-Aceto-2-hydroxybutanoate <-> (R)-3-Hydroxy-3-methyl-2-oxopentanoate  (cytosol_0)
   Genes: AAA027J17_CDS_631

9. 2 3 Dihydroxy 3 methylbutanoate NADP oxidoreductase, EC 1.1.1.86
   NADP + 2,3-Dihydroxy-isovalerate <-> H+ + 2-Oxo-3-hydroxyisovalerate + NADPH  (cytosol_0)
   Genes: AAA027J17_CDS_631

Genes: AAA027J17_CDS_967, AAA027J17_CDS_635, AAA027J17_CDS_545, AAA027J17_CDS_629, AAA027J17_CDS_631, AAA027J17_CDS_838, AAA027J17_CDS_837